GCF_964065435.1_Pediococcus_parvulus_CIRM-BIA2501_protein_gapfilled_noO2_appliedMedium (Shinzen31/content): Transport
Organism: an organism or community that the file does not name
76 reactions and 76 genes.
The model file names no subsystems; reactions are grouped by the subsystem or pathway that their identifiers have in BiGG, VMH, KEGG or MetaCyc, so a group may be only a fragment of its pathway.

1. manganese transport in via proton symport (rxn05618_c0), EC 2.A.55.-.-
   Mn2+ [extracellular space] + H+ [extracellular space] -> Mn2+ [cytosol] + H+ [cytosol]
   Genes: WP_068807977.1 or WP_367365421.1 or WP_367365452.1

2. sucrose transport via PEP:Pyr PTS (rxn05655_c0)
   Sucrose [extracellular space] + Phosphoenolpyruvate [cytosol] <-> 6-Phosphosucrose [cytosol] + Pyruvate [cytosol]
   Genes: WP_260274951.1

3. D-sorbitol transport via PEP:Pyr PTS (periplasm) (rxn09242_c0)
   Sorbitol [extracellular space] + Phosphoenolpyruvate [cytosol] <-> Sorbitol 6-phosphate [cytosol] + Pyruvate [cytosol]
   Genes: WP_260274951.1

4. D-mannose transport via PEP:Pyr PTS (rxn05610_c0)
   D-Mannose [extracellular space] + Phosphoenolpyruvate [cytosol] <-> D-mannose-6-phosphate [cytosol] + Pyruvate [cytosol]
   Genes: WP_367365020.1 or WP_068806240.1 or WP_057784541.1 or WP_068806240.1 or WP_057784541.1 or WP_367365019.1 or WP_260274951.1

5. rxn11342 (rxn11342_c0)
   Galactose [extracellular space] + Phosphoenolpyruvate [cytosol] <-> 6-Phospho-D-galactose [cytosol] + Pyruvate [cytosol]
   Genes: WP_367365318.1 or WP_260267030.1 or WP_260267029.1

6. D-glucosamine transport via PEP:Pyr PTS (rxn05569_c0)
   GLUM [extracellular space] + Phosphoenolpyruvate [cytosol] <-> D-Glucosamine phosphate [cytosol] + Pyruvate [cytosol]
   Genes: WP_260274951.1

7. cellobiose transport via PEP:Pyr PTS (rxn05518_c0)
   CELB [extracellular space] + Phosphoenolpyruvate [cytosol] <-> cellobiose 6-phoshate [cytosol] + Pyruvate [cytosol]
   Genes: WP_057783362.1 or WP_260267149.1 or WP_367365176.1 or WP_260274783.1 or WP_367365127.1 or WP_260267318.1 or WP_260267880.1

8. N-Acetyl-D-glucosamine transport via PEP:Pyr PTS (rxn05485_c0)
   N-Acetyl-D-glucosamine [extracellular space] + Phosphoenolpyruvate [cytosol] <-> Pyruvate [cytosol] + N-Acetyl-D-glucosamine 6-phosphate [cytosol]
   Genes: WP_260274951.1

9. D-glucose transport via PEP:Pyr PTS (rxn05226_c0)
   D-Glucose [extracellular space] + Phosphoenolpyruvate [cytosol] <-> Pyruvate [cytosol] + D-glucose-6-phosphate [cytosol]
   Genes: WP_057774159.1 or WP_260274951.1

10. salicin transport via PEP:Pyr PTS (rxn05647_c0)
   Salicin [extracellular space] + Phosphoenolpyruvate [cytosol] <-> Pyruvate [cytosol] + Salicin-6P [cytosol]
   Genes: WP_260274951.1

11. D-fructose transport via PEP:Pyr PTS (rxn05560_c0)
   D-Fructose [extracellular space] + Phosphoenolpyruvate [cytosol] <-> Pyruvate [cytosol] + D-fructose-1-phosphate [cytosol]
   Genes: WP_260274951.1 or WP_260267403.1 or WP_260267403.1 or WP_260267403.1

12. Galactitol transport via PEP:Pyr PTS (rxn05567_c0)
   Dulcose [extracellular space] + Phosphoenolpyruvate [cytosol] <-> Galactitol 1-phosphate [cytosol] + Pyruvate [cytosol]
   Genes: WP_260274951.1

13. mannitol transport via PEP:Pyr PTS (rxn05617_c0)
   D-Mannitol [extracellular space] + Phosphoenolpyruvate [cytosol] <-> D-mannitol-1-phosphate [cytosol] + Pyruvate [cytosol]
   Genes: WP_260274951.1

14. trehalose transport via PEP:Pyr PTS (rxn02005_c0)
   TRHL [extracellular space] + Phosphoenolpyruvate [cytosol] <-> Pyruvate [cytosol] + Trehalose 6-phosphate [cytosol]
   Genes: WP_260274951.1

15. maltose transport via PEP:Pyr PTS (rxn05607_c0)
   Maltose [extracellular space] + Phosphoenolpyruvate [cytosol] <-> maltose-6-phosphate [cytosol] + Pyruvate [cytosol]
   Genes: WP_260274951.1

16. arbutin transport via PEP:Pyr PTS (rxn05501_c0)
   Ursin [extracellular space] + Phosphoenolpyruvate [cytosol] <-> Pyruvate [cytosol] + Arbutin-6P [cytosol]
   Genes: WP_260274951.1

17. N-acetylmuramate transport via PEP:Pyr PTS (periplasm) (rxn08048_c0)
   N-Acetylmuramate [extracellular space] + Phosphoenolpyruvate [cytosol] <-> Pyruvate [cytosol] + MurNAc 6-phosphate [cytosol]
   Genes: WP_367365217.1 or WP_367365217.1

18. NADH dehydrogenase (ubiquinone-8 & 3.5 protons) (rxn13935_c0)
   10 Ubiquinone-8 [cytosol] + 10 NADH [cytosol] + 45 H+ [cytosol] <-> 10 Ubiquinol-8 [cytosol] + 10 NAD [cytosol] + 35 H+ [extracellular space]

19. O2 transport via diffusion (rxn05468_c0)
   O2 [extracellular space] <-> O2 [cytosol]

20. L-methionine R-oxide transport via ABC system (rxn05614_c0)
   L-methionine R-oxide [extracellular space] + H2O [cytosol] + ATP [cytosol] -> L-methionine R-oxide [cytosol] + ADP [cytosol] + Phosphate [cytosol] + H+ [cytosol]
   Genes: (WP_068807136.1 or WP_057783842.1) and (WP_367365183.1 or WP_068808094.1)

21. Chloride/proton antiport (rxn08233_c0)
   2 Cl- [extracellular space] + H+ [cytosol] <-> 2 Cl- [cytosol] + H+ [extracellular space]
   Genes: WP_367364988.1

22. - (rxn32949_c0)
   Ubiquinone-8 [cytosol] <-> Ubiquinone-8 [extracellular space]

23. cobalt (Co+2) transport via diffusion (extracellular to periplasm) (rxn08241_c0)
   Co2+ [cytosol] <-> Co2+ [extracellular space]
   Genes: WP_367365303.1

24. ferric iron updtake (oxidizing), plasma membrane (rxn34424_c0)
   4 Fe2+ [cytosol] + O2 [cytosol] + 4 H+ [cytosol] <-> 2 H2O [cytosol] + 4 fe3 [extracellular space]

25. ATP phosphohydrolase (ferric-ion-transporting) (rxn05195_c0), EC 3.6.3.30, 7.2.2.e
   H2O [cytosol] + ATP [cytosol] + fe3 [extracellular space] -> fe3 [cytosol] + ADP [cytosol] + Phosphate [cytosol] + H+ [cytosol]

26. Crotono-betaine ABC transport (rxn05192_c0)
   crotonobetaine [extracellular space] + H2O [cytosol] + ATP [cytosol] -> crotonobetaine [cytosol] + ADP [cytosol] + Phosphate [cytosol] + H+ [cytosol]
   Genes: (WP_044010985.1 or WP_057784548.1) and (WP_260267988.1 or WP_057784548.1) and (WP_125554292.1 or WP_057784549.1)

27. arsenobetaine transport in via ABC system (rxn05504_c0)
   ARSENOBETAINE [extracellular space] + H2O [cytosol] + ATP [cytosol] -> ARSENOBETAINE [cytosol] + ADP [cytosol] + Phosphate [cytosol] + H+ [cytosol]
   Genes: (WP_044010985.1 or WP_057784548.1) and (WP_260267988.1 or WP_057784548.1) and (WP_125554292.1 or WP_057784549.1)

28. L-methionine S-oxide transport via ABC system (rxn05613_c0)
   L-Methionine S-oxide [extracellular space] + H2O [cytosol] + ATP [cytosol] -> L-Methionine S-oxide [cytosol] + ADP [cytosol] + Phosphate [cytosol] + H+ [cytosol]
   Genes: (WP_068807136.1 or WP_057783842.1) and (WP_367365183.1 or WP_068808094.1)

29. Potassium uptake (rxn05206_c0), EC 1.A.1.-.-
   K+ [extracellular space] <-> K+ [cytosol]
   Genes: WP_260266823.1

30. D-serine transport via proton symport (rxn05649_c0), EC 2.A.3.1.-
   D-Serine [extracellular space] + H+ [extracellular space] <-> D-Serine [cytosol] + H+ [cytosol]
   Genes: WP_057784795.1

31. putrescine transport via ABC system (rxn05163_c0), EC 3.6.3.31
   H2O [cytosol] + ATP [cytosol] + Putrescine [extracellular space] -> Putrescine [cytosol] + ADP [cytosol] + Phosphate [cytosol] + H+ [cytosol]

32. Glycine betaine transport via ABC system (rxn05181_c0), EC 3.A.1.12.-
   BET [extracellular space] + H2O [cytosol] + ATP [cytosol] -> BET [cytosol] + ADP [cytosol] + Phosphate [cytosol] + H+ [cytosol]
   Genes: WP_125554292.1 or WP_057784549.1 or ((WP_044010985.1 or WP_057784548.1) and (WP_260267988.1 or WP_057784548.1) and (WP_125554292.1 or WP_057784549.1))

33. Glycine betaine transport via proton symport, reversible (rxn05579_c0), EC 2.A.1.6.-
   H+ [extracellular space] + BET [extracellular space] <-> H+ [cytosol] + BET [cytosol]
   Genes: WP_367365422.1

34. glycine transport in/out via proton symport (rxn05582_c0), EC 2.A.3.1.-
   Glycine [extracellular space] + H+ [extracellular space] <-> Glycine [cytosol] + H+ [cytosol]
   Genes: WP_057784795.1

35. riboflavin transport in via proton symport (rxn05645_c0)
   Riboflavin [extracellular space] + H+ [extracellular space] <-> H+ [cytosol] + Riboflavin [cytosol]
   Genes: WP_367365063.1

36. Cadmium-translocating P-type ATPase (rxn05516_c0), EC 3.6.3.3, 3.6.3.46, 3.A.3.-.-
   Cd2+ [cytosol] + H2O [cytosol] + ATP [cytosol] -> Cd2+ [extracellular space] + ADP [cytosol] + Phosphate [cytosol] + H+ [cytosol]
   Genes: WP_260266973.1 or WP_286984606.1 or WP_068805191.1

37. cadminum transport out via antiport (rxn05517_c0)
   H+ [extracellular space] + K+ [extracellular space] + Cd2+ [cytosol] <-> H+ [cytosol] + K+ [cytosol] + Cd2+ [extracellular space]
   Genes: WP_057784773.1

38. Xanthine ion-coupled transport (rxn05202_c0), EC 2.A.40.-.-
   XAN [extracellular space] + H+ [extracellular space] <-> H+ [cytosol] + XAN [cytosol]
   Genes: WP_260266958.1 or WP_367365434.1

39. nonpolar-amino-acid-transporting ATPase (rxn05219_c0), EC 3.6.3.22
   L-Methionine [extracellular space] + H2O [cytosol] + ATP [cytosol] -> ADP [cytosol] + Phosphate [cytosol] + L-Methionine [cytosol] + H+ [cytosol]
   Genes: WP_260266845.1 or WP_367365184.1 or ((WP_068807136.1 or WP_057783842.1) and (WP_367365183.1 or WP_068808094.1))

40. D-xylose transport in via proton symport (rxn05671_c0)
   Xylose [extracellular space] + H+ [extracellular space] <-> Xylose [cytosol] + H+ [cytosol]
   Genes: WP_062904648.1

41. spermidine transport via ABC system (rxn05175_c0), EC 3.6.3.31
   Spermidine [extracellular space] + H2O [cytosol] + ATP [cytosol] -> Spermidine [cytosol] + ADP [cytosol] + Phosphate [cytosol] + H+ [cytosol]

42. allantoin transport in via proton symport (rxn05682_c0)
   Allantoin [extracellular space] + H+ [extracellular space] <-> Allantoin [cytosol] + H+ [cytosol]
   Genes: WP_068806471.1

43. D-methionine transport via ABC system (rxn05183_c0), EC 7.4.2.j
   D-Methionine [extracellular space] + H2O [cytosol] + ATP [cytosol] -> D-Methionine [cytosol] + ADP [cytosol] + Phosphate [cytosol] + H+ [cytosol]
   Genes: (WP_068807136.1 or WP_057783842.1) and (WP_367365183.1 or WP_068808094.1)

44. choline transport via proton symport (periplasm) (rxn08213_c0)
   Choline [extracellular space] + H+ [extracellular space] <-> H+ [cytosol] + Choline [cytosol]
   Genes: WP_367365422.1

45. Lead (Pb+2) ABC transporter (rxn10344_c0)
   Pb [cytosol] + H2O [cytosol] + ATP [cytosol] -> Pb [extracellular space] + ADP [cytosol] + Phosphate [cytosol] + H+ [cytosol]
   Genes: WP_260266973.1 or WP_286984606.1 or WP_068805191.1

46. Uracil permease (rxn05197_c0), EC 2.A.40.-.-
   H+ [extracellular space] + Uracil [extracellular space] <-> Uracil [cytosol] + H+ [cytosol]
   Genes: WP_068806471.1 or WP_068804931.1 or WP_068804931.1

47. ATP phosphohydrolase (polar-amino-acid-importing) (rxn05155_c0), EC 3.6.3.21, 7.4.2.1
   L-Glutamine [extracellular space] + H2O [cytosol] + ATP [cytosol] -> ADP [cytosol] + Phosphate [cytosol] + L-Glutamine [cytosol] + H+ [cytosol]
   Genes: WP_068807670.1

48. Mercury (Hg+2) ABC transporter (periplasm) (rxn08715_c0)
   Hg2+ [cytosol] + H2O [cytosol] + ATP [cytosol] -> Hg2+ [extracellular space] + ADP [cytosol] + Phosphate [cytosol] + H+ [cytosol]
   Genes: WP_260266973.1 or WP_286984606.1 or WP_068805191.1

49. Gly-Cys ABC transporters (rxn12848_c0), EC 3.A.1.5.-
   Gly-Cys [extracellular space] + H2O [cytosol] + ATP [cytosol] -> Gly-Cys [cytosol] + ADP [cytosol] + Phosphate [cytosol] + H+ [cytosol]
   Genes: WP_367365299.1 or WP_057784953.1 or WP_057783250.1 or WP_147206709.1

50. thiosulfate transport via diffusion (extracellular to periplasm) (rxn09330_c0)
   H2S2O3 [cytosol] <-> H2S2O3 [extracellular space]

51. Proton sodium antiport (rxn05209_c0)
   Na+ [extracellular space] + H+ [cytosol] <-> Na+ [cytosol] + H+ [extracellular space]
   Genes: WP_229923064.1 or WP_367365287.1 or WP_367364943.1 or WP_260267200.1 or WP_260267987.1 or WP_229923064.1 or WP_367365287.1 or WP_367364943.1

52. L-carnitine outward transport (H+ antiport) (rxn08262_c0)
   Carnitine [extracellular space] + H+ [extracellular space] <-> Carnitine [cytosol] + H+ [cytosol]
   Genes: WP_367365422.1

53. Butyro-betaine ABC transport (rxn05193_c0)
   Butyro-betaine [extracellular space] + H2O [cytosol] + ATP [cytosol] -> Butyro-betaine [cytosol] + ADP [cytosol] + Phosphate [cytosol] + H+ [cytosol]
   Genes: (WP_044010985.1 or WP_057784548.1) and (WP_260267988.1 or WP_057784548.1) and (WP_125554292.1 or WP_057784549.1)

54. thiamine transport via ABC system (rxn05177_c0), EC 7.6.2.p
   H2O [cytosol] + ATP [cytosol] + Thiamin [extracellular space] -> Thiamin [cytosol] + ADP [cytosol] + Phosphate [cytosol] + H+ [cytosol]
   Genes: WP_057782872.1 or WP_367365275.1 or WP_068806157.1

55. Thiamine transporter (rxn09657_c0)
   H+ [extracellular space] + Thiamin [extracellular space] <-> H+ [cytosol] + Thiamin [cytosol]
   Genes: WP_068806471.1

56. Adenosylcobalamin transport via ABC system (periplasm) (rxn08070_c0), EC 3.6.3.33
   H2O [cytosol] + ATP [cytosol] + Calomide [extracellular space] <-> Calomide [cytosol] + ADP [cytosol] + Phosphate [cytosol] + H+ [cytosol]

57. choline transport via ABC system (rxn05159_c0)
   H2O [cytosol] + ATP [cytosol] + Choline [extracellular space] -> ADP [cytosol] + Phosphate [cytosol] + H+ [cytosol] + Choline [cytosol]
   Genes: WP_311319373.1 or WP_260267608.1 or WP_057783500.1 or WP_057783496.1

58. SERt2 (rxn05307_c0), EC 2.A.42.-.-
   L-Serine [extracellular space] + H+ [extracellular space] <-> L-Serine [cytosol] + H+ [cytosol]
   Genes: WP_057784795.1

59. cytosine transport in via proton symport (rxn05527_c0)
   Cytosine [extracellular space] + H+ [extracellular space] <-> H+ [cytosol] + Cytosine [cytosol]
   Genes: WP_068806471.1

60. D-alanine transport via proton symport (rxn05494_c0), EC 2.A.3.1.-
   H+ [extracellular space] + D-Alanine [extracellular space] <-> H+ [cytosol] + D-Alanine [cytosol]
   Genes: WP_057784795.1 or WP_057784795.1

61. L-lysine transport in via proton symport (periplasm) (rxn08854_c0)
   L-Lysine [extracellular space] + H+ [extracellular space] <-> L-Lysine [cytosol] + H+ [cytosol]
   Genes: WP_260267172.1

62. phosphate-transporting ATPase (rxn05145_c0), EC 3.6.3.27, 3.A.1.7.-, 7.3.2.1
   Phosphate [extracellular space] + H2O [cytosol] + ATP [cytosol] -> ADP [cytosol] + 2 Phosphate [cytosol] + H+ [cytosol]
   Genes: WP_057784339.1 or WP_057784595.1 or WP_260274774.1 or WP_367365002.1 or WP_367365000.1 or WP_084254307.1 or WP_367365001.1

63. calcium efflux  via ABC system (rxn05513_c0), EC 3.6.3.-, 3.6.3.8, 7.2.2.h
   H2O [cytosol] + ATP [cytosol] + Ca2+ [cytosol] <-> ADP [cytosol] + Phosphate [cytosol] + Ca2+ [extracellular space] + H+ [cytosol]

64. Biotin ABC transporter (rxn05223_c0)
   H2O [cytosol] + ATP [cytosol] + BIOT [extracellular space] -> ADP [cytosol] + Phosphate [cytosol] + H+ [cytosol] + BIOT [cytosol]

65. Methanol diffusion (rxn10570_c0)
   Methanol [extracellular space] <-> Methanol [cytosol]

66. Choline ABC transport (rxn05184_c0)
   Choline sulfate [extracellular space] + H2O [cytosol] + ATP [cytosol] -> Choline sulfate [cytosol] + ADP [cytosol] + Phosphate [cytosol] + H+ [cytosol]
   Genes: WP_311319373.1

67. CO2 transporter via diffusion (rxn05467_c0)
   CO2 [extracellular space] <-> CO2 [cytosol]

68. heme-transporting ATPase (rxn09115_c0), EC 3.6.3.41
   H2O [cytosol] + ATP [cytosol] + Heme [cytosol] <-> ADP [cytosol] + Phosphate [cytosol] + Heme [extracellular space] + H+ [cytosol]

69. Cobinamide transport via ABC system (rxn10449_c0), EC 7.6.2.g
   H2O [cytosol] + ATP [cytosol] + Cobinamide [extracellular space] <-> ADP [cytosol] + Phosphate [cytosol] + H+ [cytosol] + Cobinamide [cytosol]

70. H2Ot5 (rxn05319_c0)
   H2O [cytosol] -> H2O [extracellular space]
   Genes: WP_367365098.1

71. zinc transport via ABC system (rxn05150_c0), EC 3.A.1.15.-, 7.2.2.s
   H2O [cytosol] + ATP [cytosol] + Zn2+ [extracellular space] -> Zn2+ [cytosol] + ADP [cytosol] + Phosphate [cytosol] + H+ [cytosol]
   Genes: WP_068807074.1 or WP_311319374.1 or WP_057784914.1

72. ZN2t4 (rxn05315_c0)
   Zn2+ [cytosol] + H+ [extracellular space] + K+ [extracellular space] <-> Zn2+ [extracellular space] + H+ [cytosol] + K+ [cytosol]
   Genes: WP_057784773.1

73. Copper-transporting ATPase (rxn05528_c0), EC 3.6.3.-, 3.6.3.4, 3.A.3.-.-
   Cu2+ [cytosol] + H2O [cytosol] + ATP [cytosol] -> Cu2+ [extracellular space] + ADP [cytosol] + Phosphate [cytosol] + H+ [cytosol]
   Genes: WP_260266973.1 or WP_286984606.1 or WP_068805191.1

74. Copper transport via ABC system (rxn10481_c0)
   H2O [cytosol] + ATP [cytosol] + Cu2+ [extracellular space] -> ADP [cytosol] + Phosphate [cytosol] + Cu2+ [cytosol] + H+ [cytosol]
   Genes: WP_260266973.1 or WP_286984606.1 or WP_068805191.1

75. Mg2+-importing ATPase (rxn08924_c0), EC 3.6.3.2, 7.2.2.m
   H2O [cytosol] + ATP [cytosol] + Mg [extracellular space] -> ADP [cytosol] + Phosphate [cytosol] + H+ [cytosol] + Mg [cytosol]

76. magnesium transport in/out via permease (no H+) (rxn05616_c0), EC 1.A.35.-.-
   Mg [cytosol] <-> Mg [extracellular space]
   Genes: WP_367365303.1

Genes: WP_068807977.1, WP_367365421.1, WP_367365452.1, WP_260274951.1, WP_068807136.1, WP_057783842.1, WP_367365183.1, WP_068808094.1, WP_367364988.1, WP_367365020.1, WP_068806240.1, WP_057784541.1, WP_367365019.1, WP_367365303.1, WP_044010985.1, WP_057784548.1, WP_260267988.1, WP_125554292.1, WP_057784549.1, WP_367365318.1, WP_260267030.1, WP_260267029.1, WP_068807074.1, WP_311319374.1, WP_057784914.1, WP_260266823.1, WP_057784795.1, WP_367365063.1, WP_057783362.1, WP_260267149.1, WP_367365176.1, WP_260274783.1, WP_367365127.1, WP_260267318.1, WP_260267880.1, WP_260266973.1, WP_286984606.1, WP_068805191.1, WP_057784773.1, WP_260266958.1, WP_367365434.1, WP_260266845.1, WP_367365184.1, WP_062904648.1, WP_057774159.1, WP_068806471.1, WP_367365422.1, WP_068804931.1, WP_068807670.1, WP_367365299.1, WP_057784953.1, WP_057783250.1, WP_147206709.1, WP_229923064.1, WP_367365287.1, WP_367364943.1, WP_260267200.1, WP_260267987.1, WP_057782872.1, WP_367365275.1, WP_068806157.1, WP_311319373.1, WP_260267608.1, WP_057783500.1, WP_057783496.1, WP_260267172.1, WP_057784339.1, WP_057784595.1, WP_260274774.1, WP_367365002.1, WP_367365000.1, WP_084254307.1, WP_367365001.1, WP_260267403.1, WP_367365098.1, WP_367365217.1